1261069.4 (emmamglass/Gardnerella_Pangenome): Pentose phosphate pathway
Organism: Gardnerella vaginalis JCP8481A
13 reactions and 18 genes.
The model file names no subsystems; reactions are grouped by the subsystem or pathway that their identifiers have in BiGG, VMH, KEGG or MetaCyc, so a group may be only a fragment of its pathway.
Identifiers like gvg:HMPREF0421_20202 are KEGG genes, often of other species, which seem to stand in for this genome's matching genes.

- D-Ribose + ATP <=> ribose-5-phosphate + ADP + H+ in the cytosol. Ribokinase (EC 2.7.1.15), encoded by gvg:HMPREF0421_20202 or gva:HMPREF0424_1334 or phau:PH4a_17015 or mbj:KQ51_01759 or svi:Svir_18020.
- ATP + ribose-5-phosphate <=> AMP + H+ + PRPP in the cytosol. 5-phosphoribose pyrophosphorylase (EC 2.7.6.1), encoded by gva:HMPREF0424_1015 or gva:HMPREF0424_1175.
- ribose-5-phosphate <=> D-Ribulose5-phosphate in the cytosol. 5-phosphoribose isomerase (EC 5.3.1.6), encoded by gva:HMPREF0424_0296.
- 6-Phospho-D-gluconate + NADP <=> NADPH + CO2 + D-Ribulose5-phosphate in the cytosol. Phosphogluconate Dehydrogenase (Decarboxylating) (EC 1.1.1.351, 1.1.1.44), encoded by snu:SPNA45_01674 or gva:HMPREF0424_0180.
- D-Ribulose5-phosphate <=> D-Xylulose5-phosphate in the cytosol. Erythrose-4-Phosphate Epimerase (EC 5.1.3.1), encoded by gva:HMPREF0424_0803.
- D-Xylulose5-phosphate + alpha-D-Ribose 5-phosphate <=> Glyceraldehyde3-phosphate + Sedoheptulose7-phosphate in the cytosol. Transketolase (EC 2.2.1.1), encoded by gva:HMPREF0424_0902.
- Glyceraldehyde3-phosphate + Sedoheptulose7-phosphate <=> D-fructose-6-phosphate + D-Erythrose4-phosphate in the cytosol. Transaldolase (EC 2.2.1.2), encoded by gvg:HMPREF0421_20790.
- D-Xylulose5-phosphate + D-Erythrose4-phosphate <=> 6-O-phosphonato-beta-D-fructofuranose + Glyceraldehyde3-phosphate in the cytosol. D-Fructose 6-phosphate:D-glyceraldehyde-3-phosphate glycolaldehyde transferase (EC 2.2.1.1), encoded by gva:HMPREF0424_0902.
- Phosphate + D-Xylulose5-phosphate => H2O + Glyceraldehyde3-phosphate + Acetylphosphate in the cytosol. D-Xylulose 5-Phosphate D-Glyceraldehyde-3-Phosphate-Lyase (Adding Phosphate; Acetyl-Phosphate-Forming) (EC 4.1.2.22, 4.1.2.9), encoded by gvg:HMPREF0421_20576.
- deoxyribose-5-phosphate + ADP + H+ <=> Thyminose + ATP in the cytosol. Deoxyribokinase (EC 2.7.1.15), encoded by gvg:HMPREF0421_20202 or gva:HMPREF0424_1334 or phau:PH4a_17015 or mbj:KQ51_01759 or svi:Svir_18020.
- Ribose 1-phosphate <=> alpha-D-Ribose 5-phosphate in the cytosol. Phosphoglucomutase (EC 5.4.2.2, 5.4.2.7), encoded by salx:SALLE_v1c03860 or gva:HMPREF0424_0298.
- NADP + beta-D-Glucose 6-phosphate <=> NADPH + H+ + 6-phospho-D-glucono-1-5-lactone in the cytosol. 6-phosphoglucose dehydrogenase (EC 1.1.1.49), encoded by gva:HMPREF0424_0185.
- 6-phospho-D-glucono-1-5-lactone + H2O <=> H+ + 6-Phospho-D-gluconate in the cytosol. 6-Phosphogluconolactonase (EC 3.1.1.31), encoded by gva:HMPREF0424_0183.